One subsystem of AGORA2 Eubacterium rectale ERR2221160, a genome-scale metabolic model of Eubacterium rectale ERR2221160, version 2.01: 35 reactions and 29 genes.

- AMP + ATP <-> 2 ADP in the cytosol. Adenylate Kinase (EC 2.7.4.3), encoded by ERR2221160.contigs.RAST.CDS.1534.
- AMP + triphosphate(5-) <-> ADP + Diphosphate in the cytosol. adenylate kinase (Inorganic triphosphate) (EC 2.7.4.3), encoded by ERR2221160.contigs.RAST.CDS.1534.
- ADPribose + H2O -> AMP + 2 H+ + alpha-D-Ribose 5-phosphate in the cytosol. ADPribose Diphosphatase (EC 3.6.1.13), encoded by ERR2221160.contigs.RAST.CDS.1962 or ERR2221160.contigs.RAST.CDS.1516.
- L-aspartate + GTP + IMP -> N6-(1,2-Dicarboxyethyl)-AMP + GDP + 2 H+ + phosphate in the cytosol. Adenylosuccinate Synthase (EC 6.3.4.4), encoded by ERR2221160.contigs.RAST.CDS.1920 or ERR2221160.contigs.RAST.CDS.3755.
- H2O + adenosine 3,5-bismonophosphate(4-) -> AMP + phosphate in the cytosol. 3, 5-Bisphosphate Nucleotidase (EC 3.1.3.7, 3.1.3.97), no gene assigned.
- ATP + Cytidine -> ADP + CMP + H+ in the cytosol. ATPcytidine 5-Phosphotransferase (EC 2.7.1.213, 2.7.1.48), encoded by ERR2221160.contigs.RAST.CDS.2161.
- Cytidine + GTP -> CMP + GDP + H+ in the cytosol. cytidine kinase (GTP) (EC 2.7.1.213, 2.7.1.48), encoded by ERR2221160.contigs.RAST.CDS.2161.
- Cytidine + ITP(3-) -> CMP + H+ + IDP(3-) in the cytosol. ITPcytidine 5-phosphotransferase (EC 2.7.4.14), encoded by ERR2221160.contigs.RAST.CDS.2966 or ERR2221160.contigs.RAST.CDS.52 or ERR2221160.contigs.RAST.CDS.2503 or ERR2221160.contigs.RAST.CDS.1753 or ERR2221160.contigs.RAST.CDS.1478 or ERR2221160.contigs.RAST.CDS.687 or ERR2221160.contigs.RAST.CDS.865 or ERR2221160.contigs.RAST.CDS.3696.
- ATP + CMP <-> ADP + CDP in the cytosol. Cytidylate Kinase (CMP) (EC 2.7.4.14, 2.7.4.25), encoded by ERR2221160.contigs.RAST.CDS.865 or ERR2221160.contigs.RAST.CDS.3696 or ERR2221160.contigs.RAST.CDS.1753 or ERR2221160.contigs.RAST.CDS.1478 or ERR2221160.contigs.RAST.CDS.687 or ERR2221160.contigs.RAST.CDS.2503 or ERR2221160.contigs.RAST.CDS.52 or ERR2221160.contigs.RAST.CDS.2966.
- ATP + CDP <-> ADP + CTP in the cytosol. Nucleoside-Diphosphate Kinase (ATP:CDP) (EC 2.7.4.6), no gene assigned.
- CTP + Reduced thioredoxin -> dCTP + H2O + Oxidized thioredoxin in the cytosol. ribonucleoside-triphosphate reductase (CTP) (EC 1.17.4.2), encoded by ERR2221160.contigs.RAST.CDS.2112.
- ATP + dCMP <-> ADP + dCDP in the cytosol. Cytidylate Kinase (dCMP) (EC 2.7.4.13, 2.7.4.14, 2.7.4.25), encoded by ERR2221160.contigs.RAST.CDS.52 or ERR2221160.contigs.RAST.CDS.2966 or ERR2221160.contigs.RAST.CDS.2503 or ERR2221160.contigs.RAST.CDS.1753 or ERR2221160.contigs.RAST.CDS.687 or ERR2221160.contigs.RAST.CDS.1478 or ERR2221160.contigs.RAST.CDS.3696 or ERR2221160.contigs.RAST.CDS.865.
- 2-deoxyadenosine + H2O + H+ -> Deoxyinosine + Ammonium in the cytosol. Deoxyadenosine Deaminase (EC 3.5.4.4), encoded by ERR2221160.contigs.RAST.CDS.616.
- ATP + dGMP <-> ADP + dGDP in the cytosol. Deoxyguanylate Kinase (dGMP:ATP) (EC 2.7.4.12, 2.7.4.13, 2.7.4.8), encoded by ERR2221160.contigs.RAST.CDS.3382 or ERR2221160.contigs.RAST.CDS.1788 or ERR2221160.contigs.RAST.CDS.2810.
- Deoxyuridine + phosphate <-> 2-Deoxy-D-ribose 1-phosphate + uracil in the cytosol. Deoxyuridine Phosphorylase (EC 2.4.2.1, 2.4.2.2, 2.4.2.3, 2.4.2.4), encoded by ERR2221160.contigs.RAST.CDS.618.
- H2O + Hypoxanthine + NAD+ -> H+ + NADH + Xanthine in the cytosol. hypoxanthine dehydrogenase (EC 1.17.1.4), encoded by ERR2221160.contigs.RAST.CDS.2618 or ERR2221160.contigs.RAST.CDS.2620 or ERR2221160.contigs.RAST.CDS.2619.
- phosphate + xanthosine <-> alpha-D-Ribose 1-phosphate + Xanthine in the cytosol. Purine-Nucleoside Phosphorylase (Xanthosine) (EC 2.4.2.-, 2.4.2.1), encoded by ERR2221160.contigs.RAST.CDS.618.
- Adenosine + phosphate <-> Adenine + alpha-D-Ribose 1-phosphate in the cytosol. Purine-Nucleoside Phosphorylase (Adenosine) (EC 2.4.2.1), encoded by ERR2221160.contigs.RAST.CDS.618.
- H2O + IMP + NAD+ -> H+ + NADH + Xanthosine 5-phosphate in the cytosol. IMP Dehydrogenase (EC 1.1.1.205), encoded by ERR2221160.contigs.RAST.CDS.964.
- ATP + L-glutamine + H2O + Xanthosine 5-phosphate -> AMP + L-glutamate + GMP + 2 H+ + Diphosphate in the cytosol. GMP Synthase (EC 6.3.5.2), encoded by ERR2221160.contigs.RAST.CDS.2968.
- ATP + GMP <-> ADP + GDP in the cytosol. Guanylate Kinase (GMP:ATP) (EC 2.7.4.8), encoded by ERR2221160.contigs.RAST.CDS.1788 or ERR2221160.contigs.RAST.CDS.2810 or ERR2221160.contigs.RAST.CDS.3382.
- dATP + GMP <-> dADP + GDP in the cytosol. guanylate kinase (GMPdATP) (EC 2.7.4.8), encoded by ERR2221160.contigs.RAST.CDS.2810 or ERR2221160.contigs.RAST.CDS.1788 or ERR2221160.contigs.RAST.CDS.3382.
- ATP + dAMP(2-) <-> ADP + dADP in the cytosol. ATP:AMP Phosphotransferase Ec:2.7.4.11, encoded by ERR2221160.contigs.RAST.CDS.1534.
- ATP + GDP <-> ADP + GTP in the cytosol. Nucleoside-Diphosphate Kinase (ATP:GDP) (EC 2.7.4.6), no gene assigned.
- ATP + UDP <-> ADP + UTP in the cytosol. Nucleoside-Diphosphate Kinase (ATP:UDP) (EC 2.7.4.6), no gene assigned.
- ATP + Ammonium + UTP -> ADP + CTP + 2 H+ + phosphate in the cytosol. CTP Synthase (NH3) (EC 6.3.4.2), encoded by ERR2221160.contigs.RAST.CDS.3033.
- Cytidine + UTP -> CMP + H+ + UDP in the cytosol. UTPcytidine 5-phosphotransferase (EC 2.7.1.48), encoded by ERR2221160.contigs.RAST.CDS.2161.
- Reduced thioredoxin + UTP -> dUTP + H2O + Oxidized thioredoxin in the cytosol. ribonucleoside-triphosphate reductase (UTP) (EC 1.17.4.2), encoded by ERR2221160.contigs.RAST.CDS.2112.
- ATP + Reduced thioredoxin -> dATP + H2O + Oxidized thioredoxin in the cytosol. ribonucleoside-triphosphate reductase (ATP) (EC 1.17.4.2), encoded by ERR2221160.contigs.RAST.CDS.2112.
- GTP + Reduced thioredoxin -> dGTP + H2O + Oxidized thioredoxin in the cytosol. ribonucleoside-triphosphate reductase (GTP) (EC 1.17.4.2), encoded by ERR2221160.contigs.RAST.CDS.2112.
- ATP + H+ + sulfate -> 5-adenylyl sulfate(2-) + Diphosphate in the cytosol. Sulfate Adenylyltransferase (EC 2.7.7.4), encoded by ERR2221160.contigs.RAST.CDS.1880 or ERR2221160.contigs.RAST.CDS.1881.
- dUMP + 5,10-Methylenetetrahydrofolate -> 7,8-Dihydrofolate + dTMP in the cytosol. Thymidylate Synthase (EC 2.1.1.45), encoded by ERR2221160.contigs.RAST.CDS.2496.
- ATP + dTMP -> ADP + dTDP in the cytosol. DTMP Kinase (EC 2.7.4.12, 2.7.4.13, 2.7.4.9), no gene assigned.
- ATP + dTDP <-> ADP + dTTP in the cytosol. Nucleoside-Diphosphate Kinase (ATP:dTDP) (EC 2.7.4.6), no gene assigned.
- ATP + UMP <-> ADP + UDP in the cytosol. UMP Kinase (EC 2.7.4.14, 2.7.4.22, 2.7.4.4), no gene assigned.

Genes: ERR2221160.contigs.RAST.CDS.1534, ERR2221160.contigs.RAST.CDS.1962, ERR2221160.contigs.RAST.CDS.1516, ERR2221160.contigs.RAST.CDS.1920, ERR2221160.contigs.RAST.CDS.3755, ERR2221160.contigs.RAST.CDS.3033, ERR2221160.contigs.RAST.CDS.2161, ERR2221160.contigs.RAST.CDS.2966, ERR2221160.contigs.RAST.CDS.52, ERR2221160.contigs.RAST.CDS.2503, ERR2221160.contigs.RAST.CDS.1753, ERR2221160.contigs.RAST.CDS.1478, ERR2221160.contigs.RAST.CDS.687, ERR2221160.contigs.RAST.CDS.865, ERR2221160.contigs.RAST.CDS.3696, ERR2221160.contigs.RAST.CDS.616, ERR2221160.contigs.RAST.CDS.3382, ERR2221160.contigs.RAST.CDS.1788, ERR2221160.contigs.RAST.CDS.2810, ERR2221160.contigs.RAST.CDS.618, ERR2221160.contigs.RAST.CDS.2968, ERR2221160.contigs.RAST.CDS.2618, ERR2221160.contigs.RAST.CDS.2620, ERR2221160.contigs.RAST.CDS.2619, ERR2221160.contigs.RAST.CDS.964, ERR2221160.contigs.RAST.CDS.2112, ERR2221160.contigs.RAST.CDS.1880, ERR2221160.contigs.RAST.CDS.1881, ERR2221160.contigs.RAST.CDS.2496

Subsystem: Nucleotide interconversion